Cardiolipin Biosynthesis CL(a-13:0/a-17:0/i-16:0/i-12:0) (SMP0044473, PW045377)

Organism: Homo sapiens
Category: Disease

Description
Cardiolipin (CL) is an important component of the inner mitochondrial membrane where it constitutes about 20% of the total lipid composition. It is essential for the optimal function of numerous enzymes that are involved in mitochondrial energy metabolism. (Wikipedia) Cardiolipin biosynthesis occurs mainly in the mitochondria, but there also exists an alternative synthesis route for CDP-diacylglycerol that takes place in the endoplasmic reticulum. This second route may supplement this pathway. All membrane-localized enzymes are coloured dark green in the image. First, dihydroxyacetone phosphate (or glycerone phosphate) from glycolysis is used by the cytosolic enzyme glycerol-3-phosphate dehydrogenase [NAD(+)] to synthesize sn-glycerol 3-phosphate. Second, the mitochondrial outer membrane enzyme glycerol-3-phosphate acyltransferase esterifies an acyl-group to the sn-1 position of sn-glycerol 3-phosphate to form 1-acyl-sn-glycerol 3-phosphate (lysophosphatidic acid or LPA). Third, the enzyme 1-acyl-sn-glycerol-3-phosphate acyltransferase converts LPA into phosphatidic acid (PA or 1,2-diacyl-sn-glycerol 3-phosphate) by esterifying an acyl-group to the sn-2 position of the glycerol backbone. PA is then transferred to the inner mitochondrial membrane to continue cardiolipin synthesis. Fourth, magnesium-dependent phosphatidate cytidylyltransferase catalyzes the conversion of PA into CDP-diacylglycerol. Fifth, CDP-diacylglycerol--glycerol-3-phosphate 3-phosphatidyltransferase synthesizes phosphatidylglycerophosphate (PGP). Sixth, phosphatidylglycerophosphatase and protein-tyrosine phosphatase dephosphorylates PGP to form phosphatidylglycerol (PG). Last, cardiolipin synthase catalyzes the synthesis of cardiolipin by transferring a phosphatidyl group from a second CDP-diacylglycerol to PG. It requires a divalent metal cation cofactor. Newly synthesized cardiolipins undergo remodeling, a process carried out by the enzyme tafazzin. A mutated tafazzin gene disrupts this post-synthetic remodeling and causes Barth syndrome (BTHS), an X-linked human disease (PMID: 16973164). BTHS patients seem to lack acyl specificity and consequently, many potential cardiolipin species can exist (PMID: 16226238).

Reactions
1. NADH + Dihydroxyacetone phosphate + Hydrogen Ion => NAD + Glycerol 3-phosphate; catalysed by Glycerol-3-phosphate dehydrogenase [NAD(+)], cytoplasmic (GPD1)
2. Anteisotridecanoyl-CoA + Glycerol 3-phosphate => Coenzyme A + LPA(a-13:0/0:0); catalysed by Glycerol-3-phosphate acyltransferase 1, mitochondrial (GPAM)
3. Anteisoheptadecanoyl-CoA + LPA(a-13:0/0:0) => Coenzyme A + PA(a-13:0/a-17:0); catalysed by 1-acyl-sn-glycerol-3-phosphate acyltransferase epsilon (AGPAT5)
4. Cytidine triphosphate + PA(a-13:0/a-17:0) => CDP-DG(a-13:0/a-17:0) + Pyrophosphate; catalysed by Phosphatidate cytidylyltransferase 2 (CDS2); EC 2.7.7.41
5. CDP-DG(a-13:0/a-17:0) + Glycerol 3-phosphate => Cytidine monophosphate + PGP(a-13:0/a-17:0); catalysed by CDP-diacylglycerol--glycerol-3-phosphate 3-phosphatidyltransferase, mitochondrial (PGS1); EC 2.7.8.5
6. Water + PGP(a-13:0/a-17:0) => PG(a-13:0/a-17:0) + Phosphate; catalysed by Phosphatidylglycerophosphatase and protein-tyrosine phosphatase 1 (PTPMT1)
7. PG(a-13:0/a-17:0) + CDP-DG(i-16:0/i-12:0) => Cytidine monophosphate + CL(a-13:0/a-17:0/i-16:0/i-12:0); catalysed by Cardiolipin synthase (CRLS1)

Linked pathways
Glycolysis via Dihydroxyacetone phosphate

Proteins
Phosphatidate cytidylyltransferase 2 (CDS2, O95674); Cardiolipin synthase (CRLS1, Q9UJA2); CDP-diacylglycerol--glycerol-3-phosphate 3-phosphatidyltransferase, mitochondrial (PGS1, Q32NB8); Glycerol-3-phosphate acyltransferase 1, mitochondrial (GPAM, Q9HCL2); Glycerol-3-phosphate dehydrogenase [NAD(+)], cytoplasmic (GPD1, P21695); Phosphatidylglycerophosphatase and protein-tyrosine phosphatase 1 (PTPMT1, Q8WUK0); 1-acyl-sn-glycerol-3-phosphate acyltransferase epsilon (AGPAT5, Q9NUQ2)

Metabolites
Anteisoheptadecanoyl-CoA; Anteisotridecanoyl-CoA; CDP-DG(a-13:0/a-17:0); CDP-DG(i-16:0/i-12:0); CL(a-13:0/a-17:0/i-16:0/i-12:0); Coenzyme A; Cytidine monophosphate; Cytidine triphosphate; Dihydroxyacetone phosphate; Glycerol 3-phosphate; Hydrogen Ion; LPA(a-13:0/0:0); NAD; NADH; PA(a-13:0/a-17:0); PG(a-13:0/a-17:0); PGP(a-13:0/a-17:0); Phosphate; Pyrophosphate; Water

References
PMID 16678169, PMID 21173190, PMID 22409430, PMID 18238778, PMID 16460752, PMID 24549054, PMID 7772607, PMID 14702039, PMID 17974005